Cardiolipin Biosynthesis CL(15:0/i-20:0/i-20:0/i-21:0) (SMP0205577)

Organism: Homo sapiens
Category: Metabolic

Summary:
Cardiolipin (CL) is an important component of the inner mitochondrial membrane where it constitutes about 20% of the total lipid composition. It is essential for the optimal function of numerous enzymes that are involved in mitochondrial energy metabolism (Wikipedia). Cardiolipin biosynthesis occurs mainly in the mitochondria, but there also exists an alternative synthesis route for CDP-diacylglycerol that takes place in the endoplasmic reticulum. This second route may supplement this pathway. All membrane-localized enzymes are coloured dark green in the image. First, dihydroxyacetone phosphate (or glycerone phosphate) from glycolysis is used by the cytosolic enzyme glycerol-3-phosphate dehydrogenase [NAD(+)] to synthesize sn-glycerol 3-phosphate. Second, the mitochondrial outer membrane enzyme glycerol-3-phosphate acyltransferase esterifies an acyl-group to the sn-1 position of sn-glycerol 3-phosphate to form 1-acyl-sn-glycerol 3-phosphate (lysophosphatidic acid or LPA). Third, the enzyme 1-acyl-sn-glycerol-3-phosphate acyltransferase converts LPA into phosphatidic acid (PA or 1,2-diacyl-sn-glycerol 3-phosphate) by esterifying an acyl-group to the sn-2 position of the glycerol backbone. PA is then transferred to the inner mitochondrial membrane to continue cardiolipin synthesis. Fourth, magnesium-dependent phosphatidate cytidylyltransferase catalyzes the conversion of PA into CDP-diacylglycerol. Fifth, CDP-diacylglycerol--glycerol-3-phosphate 3-phosphatidyltransferase synthesizes phosphatidylglycerophosphate (PGP). Sixth, phosphatidylglycerophosphatase and protein-tyrosine phosphatase dephosphorylates PGP to form phosphatidylglycerol (PG). Last, cardiolipin synthase catalyzes the synthesis of cardiolipin by transferring a phosphatidyl group from a second CDP-diacylglycerol to PG. It requires a divalent metal cation cofactor.

Proteins:
Glycerol-3-phosphate dehydrogenase [NAD(+)], cytoplasmic (GPD1, P21695); 1-Acyl-sn-glycerol-3-phosphate acyltransferase epsilon (AGPAT5, Q9NUQ2); Phosphatidate cytidylyltransferase 2 (CDS2, O95674); CDP-diacylglycerol--glycerol-3-phosphate 3-phosphatidyltransferase, mitochondrial (PGS1, Q32NB8); Phosphatidylglycerophosphatase and protein-tyrosine phosphatase 1 (PTPMT1, Q8WUK0); Cardiolipin synthase (CRLS1, Q9UJA2); Glycerol-3-phosphate acyltransferase

Genes in the diagram:
GPAM

Metabolites:
CDP-DG(i-20:0/i-21:0); Coenzyme A; Cytidine monophosphate; Cytidine triphosphate; Dihydroxyacetone phosphate; Glycerol 3-phosphate; Hydrogen Ion; Isoeicosanoyl-CoA; LysoPA(15:0/0:0); NAD; NADH; Pentadecanoyl-CoA; PG(16:0/16:0); Phosphate; Pyrophosphate; Water

Reactions among these elements:
1. Dihydroxyacetone phosphate + NADH => Glycerol 3-phosphate + NAD; catalyst: Glycerol-3-phosphate dehydrogenase [NAD(+)], cytoplasmic (GPD1)
2. Pentadecanoyl-CoA + Glycerol 3-phosphate => Coenzyme A + LysoPA(15:0/0:0); catalyst: Glycerol-3-phosphate acyltransferase (GPAM), glycerol-3-phosphate acyltransferase

References:
PMID 16678169, PMID 21173190, PMID 22409430, PMID 16460752, PMID 24549054, PMID 7772607, PMID 14702039, PMID 17974005